# RNA degradation - Nostoc sp. ATCC 53789
KEGG pathway nost03018
Organism: Nostoc sp. ATCC 53789 (Prokaryotes > Bacteria > Cyanobacteriota > Nostoc)
The steps and any description are KEGG's general ones. This genome's genes are matched to them by orthology.
Class: Genetic Information Processing > Folding, sorting and degradation

The correct processing, quality control and turnover of cellular RNA molecules are critical to many aspects in the expression of genetic information. In eukaryotes, two major pathways of mRNA decay exist and both pathways are initiated by poly(A) shortening of the mRNA. In the 5' to 3' pathway, this is followed by decapping which then permits the 5' to 3' exonucleolytic degradation of transcripts. In the 3' to 5' pathway, the exosome, a large multisubunit complex, plays a key role. The exosome exists in archaeal cells, too. In bacteria, endoribonuclease E, a key enzyme involved in RNA decay and processing, organizes a protein complex called degradosome. RNase E or R interacts with the phosphate-dependent exoribonuclease polynucleotide phosphorylase, DEAD-box helicases, and additional factors in the RNA-degrading complex.

## Genes
- GJB62_18275: Rne/Rng family ribonuclease [K08300; EC 3.1.26.12]
- GJB62_23295: phosphopyruvate hydratase [K01689; EC 4.2.1.11]
- GJB62_16805: polyribonucleotide nucleotidyltransferase [K00962; EC 2.7.7.8]
- GJB62_16615: DEAD/DEAH box helicase [K11927; EC 5.6.2.7]
- GJB62_09225: RNB domain-containing ribonuclease [K12573; EC 3.1.13.1]
- GJB62_21610: DEAD/DEAH box helicase [K05592; EC 5.6.2.7]
- recQ (GJB62_07030): (GenBank) DNA helicase RecQ [K03654; EC 5.6.2.4]
- GJB62_26440: RecQ family ATP-dependent DNA helicase [K03654; EC 5.6.2.4]
- GJB62_26890: RNase J family beta-CASP ribonuclease [K12574; EC 3.1.-.-]
- dnaK (GJB62_00585): (GenBank) molecular chaperone DnaK [K04043]
- dnaK (GJB62_10280): (GenBank) molecular chaperone DnaK [K04043]
- dnaK (GJB62_11075): (GenBank) molecular chaperone DnaK [K04043]
- dnaK (GJB62_25775): (GenBank) molecular chaperone DnaK [K04043]
- groL (GJB62_26950): (GenBank) chaperonin GroEL [K04077; EC 5.6.1.7]
- groL (GJB62_28070): (GenBank) chaperonin GroEL [K04077; EC 5.6.1.7]
- GJB62_08400: RNA-binding protein hfq [K03666]
- ppk1 (GJB62_13180): (GenBank) polyphosphate kinase 1 [K00937; EC 2.7.4.1]
- ppk2 (GJB62_03340): (GenBank) polyphosphate kinase 2 [K22468; EC 2.7.4.34]
